A KEGG organism pathway
Organism: Escherichia coli K-12 DH10B (Prokaryotes > Bacteria > Enterobacteria > Escherichia) (part 8 of 10)
Derived from the reference map by orthology, which does not show that the pathway is active here.

Further reactions
D-Fructose 1-phosphate <=> D-Fructose 1,6-bisphosphate. ATP + D-Fructose 1-phosphate <=> ADP + D-Fructose 1,6-bisphosphate (R13203, EC 2.7.1.56). Catalysed by 1-phosphofructokinase: fruK (ECDH10B_2325).
D-Mannose <=> D-Mannose 6-phosphate. Protein N(pi)-phospho-L-histidine + D-Mannose <=> Protein histidine + D-Mannose 6-phosphate (R02630, EC 2.7.1.191). Catalysed by mannose PTS system EIIAB component: manX (ECDH10B_1955); mannose PTS system EIIC component: manY (ECDH10B_1956); mannose PTS system EIID component: manZ (ECDH10B_1957).
D-Fructose <=> D-Fructose 1-phosphate. Protein N(pi)-phospho-L-histidine + D-Fructose <=> Protein histidine + D-Fructose 1-phosphate (R03232, EC 2.7.1.202). Catalysed by fructose PTS system EIIBC or EIIC component: fruA (ECDH10B_2324).
alpha-D-Glucose <=> beta-D-Glucose (R01602, EC 5.1.3.3). Catalysed by aldose 1-epimerase: galM, yihR.
beta-D-Glucose <=> beta-D-Glucose 6-phosphate. ATP + beta-D-Glucose <=> ADP + beta-D-Glucose 6-phosphate (R01600, EC 2.7.1.2). Catalysed by glucokinase: glk.
alpha-D-Glucose 6-phosphate <=> alpha-D-Glucose. Protein N(pi)-phospho-L-histidine + D-Glucose <=> Protein histidine + alpha-D-Glucose 6-phosphate (R02738, EC 2.7.1.199). Catalysed by sugar PTS system EIIA component: crr (ECDH10B_2582); glucose PTS system EIICB or EIICBA component: ptsG (ECDH10B_1173); maltose/glucose PTS system EIICB component: malX (ECDH10B_1754).
CTP <=> CMP. CTP + H2O <=> CMP + Diphosphate (R00515, EC 3.6.1.65, 3.6.1.9, 3.6.1.-). Catalysed by nucleoside triphosphate diphosphatase: mazG; nucleoside triphosphate pyrophosphatase: yhdE (ECDH10B_3424); (d)CTP diphosphatase: nudG (ECDH10B_1897).
CMP <=> Cytosine. CMP + H2O <=> Cytosine + D-Ribose 5-phosphate (R00510, EC 3.2.2.10). Catalysed by pyrimidine/purine-5'-nucleotide nucleosidase: ygdH.
CMP <=> Cytidine. CMP + H2O <=> Cytidine + Orthophosphate (R00511, EC 3.1.3.5, 3.1.3.-). Catalysed by 5'-nucleotidase: nagD; 5'/3'-nucleotidase: surE; pyrimidine 5'-nucleotidase: yjjG (ECDH10B_4531); 5'-nucleotidase / UDP-sugar diphosphatase: ushA.
Cytidine <=> Uridine. Cytidine + H2O <=> Uridine + Ammonia (R01878, EC 3.5.4.5). Catalysed by cytidine deaminase: cdd (ECDH10B_2300).
Uridine <=> Uracil. Uridine + H2O <=> Uracil + D-Ribose (R01080, EC 3.2.2.8). Catalysed by pyrimidine-specific ribonucleoside hydrolase: rihA (ECDH10B_0612), rihA (ECDH10B_0720); ribosylpyrimidine nucleosidase: rihB (ECDH10B_2319); non-specific riboncleoside hydrolase: rihC (ECDH10B_0031).
Uracil <=> Pseudouridine 5'-phosphate. Uracil + D-Ribose 5-phosphate <=> Pseudouridine 5'-phosphate + H2O (R01055, EC 4.2.1.70). Catalysed by pseudouridylate synthase: yeiN (ECDH10B_2322).
Cytidine <=> Cytosine. Cytidine + H2O <=> Cytosine + D-Ribose (R02137, EC 3.2.2.8). Catalysed by pyrimidine-specific ribonucleoside hydrolase: rihA; ribosylpyrimidine nucleosidase: rihB; non-specific riboncleoside hydrolase: rihC.
Cytidine <=> Cytosine. Cytidine + Orthophosphate <=> Cytosine + alpha-D-Ribose 1-phosphate (R02296, EC 2.4.2.2). Catalysed by purine/pyrimidine-nucleoside phosphorylase: yaiE.
CMP <=> Cytidine. ATP + Cytidine <=> ADP + CMP (R00513, EC 2.7.1.48). Catalysed by uridine kinase: udk (ECDH10B_2216).
CMP <=> Cytidine. UTP + Cytidine <=> UDP + CMP (R00516). Catalysed by uridine kinase: udk.
CMP <=> Cytidine. GTP + Cytidine <=> GDP + CMP (R00517, EC 2.7.1.48). Catalysed by uridine kinase: udk.
CMP <=> Cytidine. dATP + Cytidine <=> dADP + CMP (R01548). Catalysed by uridine kinase: udk.
CMP <=> Cytidine. dGTP + Cytidine <=> dGDP + CMP (R02091). Catalysed by uridine kinase: udk.
CMP <=> Cytidine. dCTP + Cytidine <=> dCDP + CMP (R02371). Catalysed by uridine kinase: udk.
CMP <=> Cytidine. dUTP + Cytidine <=> dUDP + CMP (R02372). Catalysed by uridine kinase: udk.
CDP <=> CMP. ATP + CMP <=> ADP + CDP (R00512, EC 2.7.4.25). Catalysed by CMP/dCMP kinase: cmk (ECDH10B_0980).
dCTP <=> dCMP. dCTP + H2O <=> dCMP + Diphosphate (R01668, EC 3.6.1.65). Catalysed by (d)CTP diphosphatase: nudG.
dCTP <=> dUTP. dCTP + H2O <=> dUTP + Ammonia (R02325, EC 3.5.4.13). Catalysed by dCTP deaminase: dcd (ECDH10B_2215).
dUDP <=> dUMP. ATP + dUMP <=> ADP + dUDP (R02098, EC 2.7.4.9). Catalysed by dTMP kinase: tmk.
dUTP <=> UTP. UTP + Formate <=> dUTP + CO2 + H2O (R11635, EC 1.1.98.6). Catalysed by ribonucleoside-triphosphate reductase (formate): nrdD.
CTP <=> dCTP. CTP + Formate <=> dCTP + CO2 + H2O (R11636, EC 1.1.98.6). Catalysed by ribonucleoside-triphosphate reductase (formate): nrdD.
Cadaverine <=> 5-Aminopentanal. Cadaverine + H2O + Oxygen <=> 5-Aminopentanal + Ammonia + Hydrogen peroxide (R06740, EC 1.4.3.21). Catalysed by primary-amine oxidase: tynA (ECDH10B_1511).
L-Serine <=> D-Serine (R00589, EC 5.1.1.10). Catalysed by amino-acid racemase: ygeA.
D-Serine <=> Pyruvate. D-Serine <=> Pyruvate + Ammonia (R00221, EC 4.3.1.18). Catalysed by D-serine dehydratase: dsdA (ECDH10B_2531).
L-Serine <=> Dehydroalanine. L-Serine <=> Dehydroalanine + H2O (R00590, EC 4.3.1.17). Catalysed by L-serine dehydratase: sdaA, sdaB, tdcG.
L-Serine <=> 5,10-Methylenetetrahydromethanopterin. L-Serine + 5,6,7,8-Tetrahydromethanopterin <=> 5,10-Methylenetetrahydromethanopterin + Glycine + H2O (R09099, EC 2.1.2.1). Catalysed by glycine hydroxymethyltransferase: glyA.
D-Glycerate <=> 2-Hydroxy-3-oxopropanoate. D-Glycerate + NAD+ <=> 2-Hydroxy-3-oxopropanoate + NADH + H+ (R01745, EC 1.1.1.60). Catalysed by 2-hydroxy-3-oxopropionate reductase: glxR (ECDH10B_0465), garR (ECDH10B_3298).
D-Glycerate <=> 2-Hydroxy-3-oxopropanoate. D-Glycerate + NADP+ <=> 2-Hydroxy-3-oxopropanoate + NADPH + H+ (R01747, EC 1.1.1.60). Catalysed by 2-hydroxy-3-oxopropionate reductase: glxR, garR.
Chitobiose <=> N-Acetyl-D-glucosamine. Chitobiose + H2O <=> 2 N-Acetyl-D-glucosamine (R00022, EC 3.2.1.52). Catalysed by beta-N-acetylhexosaminidase: nagZ (ECDH10B_1179).
Uroporphyrinogen I <=> Coproporphyrinogen I. Uroporphyrinogen I <=> Coproporphyrinogen I + 4 CO2 (R04972, EC 4.1.1.37). Catalysed by uroporphyrinogen decarboxylase: hemE.
Heme <=> Heme O. Heme + H2O + trans,trans-Farnesyl diphosphate <=> Heme O + Diphosphate (R07411, EC 2.5.1.141). Catalysed by heme o synthase: cyoE (ECDH10B_0384).
Hydroxyproline <=> L-1-Pyrroline-3-hydroxy-5-carboxylate. Hydroxyproline + NAD+ <=> L-1-Pyrroline-3-hydroxy-5-carboxylate + NADH + H+ (R03291, EC 1.5.1.2). Catalysed by pyrroline-5-carboxylate reductase: proC.
Hydroxyproline <=> L-1-Pyrroline-3-hydroxy-5-carboxylate. Hydroxyproline + NADP+ <=> L-1-Pyrroline-3-hydroxy-5-carboxylate + NADPH + H+ (R03293, EC 1.5.1.2). Catalysed by pyrroline-5-carboxylate reductase: proC.
alpha-D-Ribose 1-phosphate <=> D-Ribose 5-phosphate (R01057, EC 5.4.2.2, 5.4.2.7). Catalysed by phosphoglucomutase: pgm; phosphopentomutase: yhfW (ECDH10B_3555), deoB (ECDH10B_4541).
UMP <=> UTP. UTP + H2O <=> UMP + Diphosphate (R00662, EC 3.6.1.9, 3.6.1.-). Catalysed by nucleoside triphosphate diphosphatase: mazG; nucleoside triphosphate pyrophosphatase: yhdE; UTP pyrophosphatase: ygjP (ECDH10B_3260).
UMP <=> Uridine. UMP + H2O <=> Uridine + Orthophosphate (R00963, EC 3.1.3.5, 3.1.3.-). Catalysed by 5'-nucleotidase: nagD; 5'/3'-nucleotidase: surE; pyrimidine 5'-nucleotidase: yjjG; 5'-nucleotidase / UDP-sugar diphosphatase: ushA.
UMP <=> Uracil. UMP + Diphosphate <=> Uracil + 5-Phospho-alpha-D-ribose 1-diphosphate (R00966, EC 2.4.2.9). Catalysed by uracil phosphoribosyltransferase: upp (ECDH10B_2664).
UMP <=> Uridine. UTP + Uridine <=> UDP + UMP (R00967). Catalysed by uridine kinase: udk.
UMP <=> Uridine. GTP + Uridine <=> GDP + UMP (R00968, EC 2.7.1.48). Catalysed by uridine kinase: udk.
UMP <=> Uridine. ITP + Uridine <=> IDP + UMP (R00970). Catalysed by uridine kinase: udk.
UMP <=> Uridine. dGTP + Uridine <=> dGDP + UMP (R01880). Catalysed by uridine kinase: udk.
UMP <=> Uridine. dTTP + Uridine <=> dTDP + UMP (R02097). Catalysed by uridine kinase: udk.
UMP <=> Uridine. dCTP + Uridine <=> dCDP + UMP (R02327). Catalysed by uridine kinase: udk.
UMP <=> Uridine. dUTP + Uridine <=> dUDP + UMP (R02332). Catalysed by uridine kinase: udk.
UMP <=> Uracil. UMP + H2O <=> Uracil + D-Ribose 5-phosphate (R12955, EC 3.2.2.10). Catalysed by pyrimidine/purine-5'-nucleotide nucleosidase: ygdH.
Riboflavin <=> FMN. FMN + H2O <=> Riboflavin + Orthophosphate (R00548, EC 3.1.3.102, 3.1.3.2). Catalysed by 4-phytase / acid phosphatase: appA (ECDH10B_1050); acid phosphatase (class B): aphA (ECDH10B_4244); FMN hydrolase / 5-amino-6-(5-phospho-D-ribitylamino)uracil phosphatase: ybjI; FMN hydrolase / 5-amino-6-(5-phospho-D-ribitylamino)uracil phosphatase: yigB.
Thiamin diphosphate <=> Thiamin monophosphate. Thiamin diphosphate + H2O <=> Thiamin monophosphate + Orthophosphate (R00615, EC 3.6.1.-). Catalysed by ribosome biogenesis GTPase / thiamine phosphate phosphatase: rsgA.
Thiamin diphosphate <=> Thiamin triphosphate. Thiamin diphosphate + ADP <=> Thiamin triphosphate + AMP (R11319, EC 2.7.4.3). Catalysed by adenylate kinase: adk.
Inositol 1-phosphate <=> myo-Inositol. Inositol 1-phosphate + H2O <=> myo-Inositol + Orthophosphate (R01185, EC 3.1.3.25). Catalysed by myo-inositol-1(or 4)-monophosphatase: suhB.
Menaquinone <=> Menaquinol. Menaquinone + H+ + NADH <=> Menaquinol + NAD+ (R02964, EC 1.6.5.2). Catalysed by NAD(P)H dehydrogenase (quinone): wrbA (ECDH10B_1076); NAD(P)H dehydrogenase (quinone): ytfG (ECDH10B_4406).
2-Polyprenyl-6-methoxyphenol <=> 2-Polyprenyl-6-methoxy-1,4-benzoquinone. 2-Polyprenyl-6-methoxyphenol + Oxygen <=> 2-Polyprenyl-6-methoxy-1,4-benzoquinone + H2O (R08773, EC 1.14.13.-). Catalysed by 2-octaprenyl-6-methoxyphenol hydroxylase: ubiH.
2-Polyprenyl-6-methoxy-1,4-benzoquinone <=> 2-Polyprenyl-3-methyl-6-methoxy-1,4-benzoquinone. 2-Polyprenyl-6-methoxy-1,4-benzoquinone + S-Adenosyl-L-methionine <=> 2-Polyprenyl-3-methyl-6-methoxy-1,4-benzoquinone + S-Adenosyl-L-homocysteine (R08774). Catalysed by demethylmenaquinone methyltransferase / 2-methoxy-6-polyprenyl-1,4-benzoquinol methylase: ubiE.
2-Polyprenyl-3-methyl-6-methoxy-1,4-benzoquinone <=> 2-Polyprenyl-3-methyl-5-hydroxy-6-methoxy-1,4-benzoquinone. 2-Polyprenyl-3-methyl-6-methoxy-1,4-benzoquinone + Reduced acceptor + Oxygen <=> 2-Polyprenyl-3-methyl-5-hydroxy-6-methoxy-1,4-benzoquinone + Acceptor + H2O (R08775, EC 1.14.13.-). Catalysed by 3-demethoxyubiquinol 3-hydroxylase: ubiF.
Links Ubiquinol and Ubiquinone. 2 Ubiquinol + Oxygen + 4 H+ <=> 2 Ubiquinone + 2 H2O + 4 H+ (R11325, EC 7.1.1.7). Catalysed by cytochrome bd ubiquinol oxidase subunit I: cydA (ECDH10B_0799), appC (ECDH10B_1048); cytochrome bd ubiquinol oxidase subunit II: cydB (ECDH10B_0800), appB (ECDH10B_1049).
Links Ubiquinol and Ubiquinone. 2 Ubiquinol + Oxygen + 8 H+ <=> 2 Ubiquinone + 2 H2O + 8 H+ (R11335, EC 7.1.1.3). Catalysed by cytochrome o ubiquinol oxidase subunit II: cyoA (ECDH10B_0388); cytochrome o ubiquinol oxidase subunit I: cyoB (ECDH10B_0387).
L-Homocysteine <=> L-Methionine. S-Methyl-L-methionine + L-Homocysteine <=> 2 L-Methionine (R11063, EC 2.1.1.10). Catalysed by homocysteine S-methyltransferase: mmuM (ECDH10B_0247).
meso-2,6-Diaminoheptanedioate <=> UDP-N-acetylmuramoyl-L-alanyl-gamma-D-glutamyl-meso-2,6-diaminopimelate. ATP + UDP-N-acetylmuramoyl-L-alanyl-D-glutamate + meso-2,6-Diaminoheptanedioate <=> ADP + Orthophosphate + UDP-N-acetylmuramoyl-L-alanyl-gamma-D-glutamyl-meso-2,6-diaminopimelate (R02788, EC 6.3.2.13). Catalysed by UDP-N-acetylmuramoyl-L-alanyl-D-glutamate--2,6-diaminopimelate ligase: murE (ECDH10B_0067).
UDP-N-acetylmuramoyl-L-alanyl-gamma-D-glutamyl-meso-2,6-diaminopimelate <=> UDP-N-acetylmuramoyl-L-alanyl-D-glutamyl-6-carboxy-L-lysyl-D-alanyl-D-alanine. ATP + UDP-N-acetylmuramoyl-L-alanyl-gamma-D-glutamyl-meso-2,6-diaminopimelate + D-Alanyl-D-alanine <=> ADP + Orthophosphate + UDP-N-acetylmuramoyl-L-alanyl-D-glutamyl-6-carboxy-L-lysyl-D-alanyl-D-alanine (R04617, EC 6.3.2.10). Catalysed by UDP-N-acetylmuramoyl-tripeptide--D-alanyl-D-alanine ligase: murF (ECDH10B_0068).
UDP-N-acetylmuramoyl-L-alanyl-D-glutamyl-6-carboxy-L-lysyl-D-alanyl-D-alanine <=> Undecaprenyl-diphospho-N-acetylmuramoyl-L-alanyl-D-glutamyl-meso-2,6-diaminopimeloyl-D-alanyl-D-alanine. UDP-N-acetylmuramoyl-L-alanyl-D-glutamyl-6-carboxy-L-lysyl-D-alanyl-D-alanine + di-trans,poly-cis-Undecaprenyl phosphate <=> UMP + Undecaprenyl-diphospho-N-acetylmuramoyl-L-alanyl-D-glutamyl-meso-2,6-diaminopimeloyl-D-alanyl-D-alanine (R05630, EC 2.7.8.13). Catalysed by phospho-N-acetylmuramoyl-pentapeptide-transferase: mraY (ECDH10B_0069).
Undecaprenyl-diphospho-N-acetylmuramoyl-L-alanyl-D-glutamyl-meso-2,6-diaminopimeloyl-D-alanyl-D-alanine <=> Undecaprenyl-diphospho-N-acetylmuramoyl-(N-acetylglucosamine)-L-alanyl-D-glutamyl-meso-2,6-diaminopimeloyl-D-alanyl-D-alanine. Undecaprenyl-diphospho-N-acetylmuramoyl-L-alanyl-D-glutamyl-meso-2,6-diaminopimeloyl-D-alanyl-D-alanine + UDP-N-acetyl-alpha-D-glucosamine <=> Undecaprenyl-diphospho-N-acetylmuramoyl-(N-acetylglucosamine)-L-alanyl-D-glutamyl-meso-2,6-diaminopimeloyl-D-alanyl-D-alanine + UDP (R05032, EC 2.4.1.227). Catalysed by UDP-N-acetylglucosamine--N-acetylmuramyl-(pentapeptide) pyrophosphoryl-undecaprenol N-acetylglucosamine transferase: murG (ECDH10B_0072).
UDP-glucose <=> D-Glucose 1-phosphate. UDP-glucose + H2O <=> UMP + D-Glucose 1-phosphate (R00287, EC 3.6.1.9). Catalysed by nucleoside triphosphate diphosphatase: mazG.
Sucrose <=> D-Glucose + D-Fructose. Sucrose + H2O <=> D-Fructose + D-Glucose (R00801, EC 3.2.1.20). Catalysed by alpha-glucosidase: malZ (ECDH10B_0359).
alpha,alpha-Trehalose <=> D-Glucose. alpha,alpha-Trehalose + H2O <=> 2 D-Glucose (R00010, EC 3.2.1.28). Catalysed by alpha,alpha-trehalase: treA (ECDH10B_1250), treF (ECDH10B_3696).
UDP-glucose <=> alpha,alpha'-Trehalose 6-phosphate. UDP-glucose + alpha-D-Glucose 6-phosphate <=> UDP + alpha,alpha'-Trehalose 6-phosphate (R02737, EC 2.4.1.15). Catalysed by trehalose 6-phosphate synthase: otsA (ECDH10B_2037).
alpha,alpha'-Trehalose 6-phosphate <=> D-Glucose. H2O + alpha,alpha'-Trehalose 6-phosphate <=> D-Glucose + D-Glucose 6-phosphate (R00837, EC 3.2.1.93). Catalysed by trehalose-6-phosphate hydrolase: treC (ECDH10B_4434).
alpha,alpha'-Trehalose 6-phosphate <=> alpha,alpha-Trehalose. alpha,alpha'-Trehalose 6-phosphate + H2O <=> alpha,alpha-Trehalose + Orthophosphate (R02778, EC 3.1.3.12). Catalysed by trehalose 6-phosphate phosphatase: otsB (ECDH10B_2038).
UDP-glucose <=> Cellulose. UDP-glucose + Cellulose <=> UDP + Cellulose (R02889, EC 2.4.1.12). Catalysed by cellulose synthase (UDP-forming): bcsA (ECDH10B_3710).
Cellobiose <=> D-Glucose. Cellobiose + H2O <=> 2 D-Glucose (R00306, EC 3.2.1.21). Catalysed by beta-glucosidase: bglX.
Cellodextrin <=> Cellobiose. Cellodextrin + (n-2) H2O <=> (n-2) D-Glucose + Cellobiose (R02887, EC 3.2.1.21). Catalysed by beta-glucosidase: bglX.
beta-D-Glucoside <=> D-Glucose. beta-D-Glucoside + H2O <=> D-Glucose + ROH (R03527, EC 3.2.1.21). Catalysed by beta-glucosidase: bglX.
D-Glucarate <=> 5-Dehydro-4-deoxy-D-glucarate. D-Glucarate <=> 5-Dehydro-4-deoxy-D-glucarate + H2O (R02752, EC 4.2.1.40). Catalysed by glucarate dehydratase: gudD (ECDH10B_2955).
5-Dehydro-4-deoxy-D-glucarate <=> 2-Hydroxy-3-oxopropanoate. 5-Dehydro-4-deoxy-D-glucarate <=> Pyruvate + 2-Hydroxy-3-oxopropanoate (R02754, EC 4.1.2.20). Catalysed by 2-dehydro-3-deoxyglucarate aldolase: garL.
D-Glucarate <=> 2-Dehydro-3-deoxy-D-glucarate. D-Glucarate <=> 2-Dehydro-3-deoxy-D-glucarate + H2O (R08056, EC 4.2.1.40). Catalysed by glucarate dehydratase: gudD.
L-Gulonate <=> D-Fructuronate. L-Gulonate + NAD+ <=> D-Fructuronate + NADH + H+ (R10848, EC 1.1.1.380). Catalysed by L-gulonate 5-dehydrogenase: rspB (ECDH10B_1713).
3-Dehydro-L-gulonate <=> (4R,5S)-4,5,6-Trihydroxy-2,3-dioxohexanoate. 3-Dehydro-L-gulonate + NAD+ <=> (4R,5S)-4,5,6-Trihydroxy-2,3-dioxohexanoate + NADH + H+ (R02637, EC 1.1.1.130). Catalysed by 3-dehydro-L-gulonate 2-dehydrogenase: yiaK (ECDH10B_3756).
3-Dehydro-L-gulonate <=> (4R,5S)-4,5,6-Trihydroxy-2,3-dioxohexanoate. 3-Dehydro-L-gulonate + NADP+ <=> (4R,5S)-4,5,6-Trihydroxy-2,3-dioxohexanoate + NADPH + H+ (R02639, EC 1.1.1.130). Catalysed by 3-dehydro-L-gulonate 2-dehydrogenase: yiaK.
3-Dehydro-L-gulonate <=> 3-Dehydro-L-gulonate 6-phosphate. 3-Dehydro-L-gulonate + ATP <=> 3-Dehydro-L-gulonate 6-phosphate + ADP (R07127, EC 2.7.1.53). Catalysed by L-xylulokinase: lyxK (ECDH10B_3761).
L-Xylulose <=> L-Xylulose 5-phosphate. ATP + L-Xylulose <=> ADP + L-Xylulose 5-phosphate (R01901, EC 2.7.1.53). Catalysed by L-xylulokinase: lyxK.
L-Xylulose <=> L-Xylulose 1-phosphate. ATP + L-Xylulose <=> ADP + L-Xylulose 1-phosphate (R01902, EC 2.7.1.5). Catalysed by rhamnulokinase: rhaB (ECDH10B_4094).
L-Xylulose 1-phosphate <=> Glycolaldehyde. L-Xylulose 1-phosphate <=> Glycerone phosphate + Glycolaldehyde (R01785, EC 4.1.2.19). Catalysed by rhamnulose-1-phosphate aldolase: rhaD (ECDH10B_4092).
O-Succinyl-L-homoserine <=> 2-Oxobutanoate. O-Succinyl-L-homoserine + H2O <=> 2-Oxobutanoate + Succinate + Ammonia (R00999, EC 2.5.1.48). Catalysed by cystathionine gamma-synthase: metB.
O-Succinyl-L-homoserine <=> L-Homocysteine. O-Succinyl-L-homoserine + Hydrogen sulfide <=> L-Homocysteine + Succinate (R01288, EC 2.5.1.48). Catalysed by cystathionine gamma-synthase: metB.
Phenylacetyl-CoA <=> Phenylacetic acid. Phenylacetyl-CoA + H2O <=> Phenylacetic acid + CoA (R09840, EC 3.1.2.-). Catalysed by acyl-CoA thioesterase: paaI (ECDH10B_1521).
3,4-Dihydroxyphenylacetaldehyde <=> 3,4-Dihydroxyphenylacetate. 3,4-Dihydroxyphenylacetaldehyde + NAD+ + H2O <=> 3,4-Dihydroxyphenylacetate + NADH + H+ (R03300, EC 1.2.1.39). Catalysed by phenylacetaldehyde dehydrogenase: feaB.
3-Hydroxyanthranilate <=> Cinnavalininate. 2 3-Hydroxyanthranilate + 4 Oxygen <=> Cinnavalininate + 2 Superoxide + 2 Hydrogen peroxide + 2 H+ (R02670, EC 1.11.1.21, 1.11.1.6). Catalysed by catalase: katE (ECDH10B_1870); catalase-peroxidase: katG.
Nicotinate D-ribonucleotide <=> Nicotinate. Nicotinate D-ribonucleotide + Diphosphate + ADP + Orthophosphate <=> Nicotinate + 5-Phospho-alpha-D-ribose 1-diphosphate + ATP + H2O + H+ (R01724, EC 6.3.4.21). Catalysed by nicotinate phosphoribosyltransferase: pncB (ECDH10B_1001).
Nicotinate <=> Nicotinamide. Nicotinamide + H2O <=> Nicotinate + Ammonia (R01268, EC 3.5.1.19). Catalysed by nicotinamidase/pyrazinamidase: pncA (ECDH10B_1906).
Nicotinate D-ribonucleotide <=> Deamino-NAD+. Deamino-NAD+ + H2O <=> AMP + Nicotinate D-ribonucleotide (R03004, EC 3.6.1.22, 3.6.1.9). Catalysed by NAD+ diphosphatase: nudC (ECDH10B_4185); nucleoside triphosphate diphosphatase: mazG.
Nicotinate D-ribonucleotide <=> Nicotinate D-ribonucleoside. Nicotinate D-ribonucleotide + H2O <=> Nicotinate D-ribonucleoside + Orthophosphate (R03346, EC 3.1.3.5). Catalysed by 5'-nucleotidase: nagD; 5'/3'-nucleotidase: surE; 5'-nucleotidase / UDP-sugar diphosphatase: ushA.
Nicotinate D-ribonucleoside <=> Nicotinate. Nicotinate D-ribonucleoside + Orthophosphate <=> Nicotinate + alpha-D-Ribose 1-phosphate + H+ (R02295, EC 2.4.2.1). Catalysed by purine-nucleoside phosphorylase: xapA; purine-nucleoside phosphorylase: deoD.
NAD+ <=> NADP+. ATP + NAD+ <=> ADP + NADP+ (R00104, EC 2.7.1.23). Catalysed by NAD+ kinase: yfjB (ECDH10B_2781).
NAD+ <=> NADP+. NADPH + NAD+ <=> NADP+ + NADH (R00112, EC 1.6.1.1). Catalysed by NAD(P) transhydrogenase: sthA (ECDH10B_4151).
NAD+ <=> Nicotinamide. NAD+ + Histone N6-acetyl-L-lysine + H2O <=> Nicotinamide + Histone-L-lysine + O-Acetyl-ADP-ribose + H+ (R10633, EC 2.3.1.286). Catalysed by NAD-dependent protein deacetylase/lipoamidase: cobB (ECDH10B_1192).
NAD+ <=> Nicotinamide. NAD+ + Protein N6-acetyl-L-lysine + H2O <=> Nicotinamide + Protein lysine + O-Acetyl-ADP-ribose + H+ (R10634, EC 2.3.1.286). Catalysed by NAD-dependent protein deacetylase/lipoamidase: cobB.
NAD+ <=> NADP+. NADPH + NAD+ + H+ <=> NADP+ + NADH + H+ (R13176, EC 7.1.1.1). Catalysed by proton-translocating NAD(P)+ transhydrogenase subunit alpha: pntA (ECDH10B_1736); proton-translocating NAD(P)+ transhydrogenase subunit beta: pntB (ECDH10B_1735).
dGDP <=> dGTP. dGTP + Pyruvate <=> dGDP + Phosphoenolpyruvate (R01858, EC 2.7.1.40). Catalysed by pyruvate kinase: pykF, pykA.
dGDP <=> dGMP. ATP + dGMP <=> ADP + dGDP (R02090, EC 2.7.4.8). Catalysed by guanylate kinase: gmk.
dCDP <=> dCMP. ATP + dCMP <=> ADP + dCDP (R01665, EC 2.7.4.25). Catalysed by CMP/dCMP kinase: cmk.
2-(alpha-D-Mannosyl)-3-phosphoglycerate <=> 2-O-(alpha-D-Mannosyl)-D-glycerate. 2-(alpha-D-Mannosyl)-3-phosphoglycerate + H2O <=> 2-O-(alpha-D-Mannosyl)-D-glycerate + Orthophosphate (R05790, EC 3.1.3.70). Catalysed by mannosyl-3-phosphoglycerate phosphatase: yedP (ECDH10B_2097).
L-Alanine <=> D-Alanine (R00401, EC 5.1.1.1). Catalysed by alanine racemase: dadX (ECDH10B_1243), alr (ECDH10B_4242).
Formate <=> CO2. Formate + NAD+ <=> H+ + CO2 + NADH (R00519, EC 1.17.1.9). Catalysed by formate dehydrogenase major subunit: fdoG (ECDH10B_4084); formate dehydrogenase iron-sulfur subunit: fdoH (ECDH10B_4083); formate dehydrogenase subunit gamma: fdoI (ECDH10B_4082).
Formyl-CoA <=> Oxalyl-CoA. Oxalyl-CoA <=> Formyl-CoA + CO2 (R01908, EC 4.1.1.8). Catalysed by oxalyl-CoA decarboxylase: oxc (ECDH10B_2538).
Formyl-CoA + Oxalate <=> Oxalyl-CoA + Formate. Formyl-CoA + Oxalate <=> Formate + Oxalyl-CoA (R07290, EC 2.8.3.16). Catalysed by formyl-CoA transferase: frc (ECDH10B_2539).
L-Arginine <=> D-Arginine (R00567, EC 5.1.1.10). Catalysed by amino-acid racemase: ygeA.
Indole <=> L-Tryptophan. L-Tryptophan + H2O <=> Indole + Pyruvate + Ammonia (R00673, EC 4.1.99.1). Catalysed by tryptophanase: tnaA (ECDH10B_3895).
Indole <=> L-Tryptophan. L-Serine + Indole <=> L-Tryptophan + H2O (R00674, EC 4.2.1.20). Catalysed by tryptophan synthase alpha chain: trpA; tryptophan synthase beta chain: trpB.
3-Dehydroshikimate <=> Shikimate. Shikimate + NAD+ <=> 3-Dehydroshikimate + NADH + H+ (R06847, EC 1.1.1.282). Catalysed by quinate/shikimate dehydrogenase: ydiB.
Pyridoxal phosphate <=> Pyridoxamine phosphate. Pyridoxamine phosphate + H2O + Oxygen <=> Pyridoxal phosphate + Ammonia + Hydrogen peroxide (R00277, EC 1.4.3.5). Catalysed by pyridoxamine 5'-phosphate oxidase: pdxH.
Pyridoxamine phosphate <=> Pyridoxamine. ATP + Pyridoxamine <=> ADP + Pyridoxamine phosphate (R02493, EC 2.7.1.35). Catalysed by pyridoxine kinase: pdxY, pdxK.
D-Glucono-1,5-lactone <=> D-Glucose. D-Glucose + Ubiquinone <=> D-Glucono-1,5-lactone + Ubiquinol (R06620, EC 1.1.5.2). Catalysed by quinoprotein glucose dehydrogenase: gcd (ECDH10B_0104).
D-Gluconic acid <=> 6-Phospho-D-gluconate. ATP + D-Gluconic acid <=> ADP + 6-Phospho-D-gluconate (R01737, EC 2.7.1.12). Catalysed by gluconokinase: gntK (ECDH10B_3610), idnK (ECDH10B_4461).
2-Dehydro-3-deoxy-D-gluconate <=> (4S)-4,6-Dihydroxy-2,5-dioxohexanoate. 2-Dehydro-3-deoxy-D-gluconate + NAD+ <=> (4S)-4,6-Dihydroxy-2,5-dioxohexanoate + NADH + H+ (R01542, EC 1.1.1.127). Catalysed by 2-dehydro-3-deoxy-D-gluconate 5-dehydrogenase: kduD (ECDH10B_3014).
O-Phospho-L-serine <=> L-Cysteine. O-Phospho-L-serine + Hydrogen sulfide <=> L-Cysteine + Orthophosphate (R07274, EC 2.5.1.47). Catalysed by cysteine synthase: cysK.
Thiamine <=> Thiamin monophosphate. ATP + Thiamine <=> ADP + Thiamin monophosphate (R02134, EC 2.7.1.89). Catalysed by thiamine kinase: thiK (ECDH10B_1178).
Thymine <=> Thymidine. Thymidine + Orthophosphate <=> Thymine + 2-Deoxy-D-ribose 1-phosphate (R01570, EC 2.4.2.2, 2.4.2.4). Catalysed by thymidine phosphorylase: deoA (ECDH10B_4540); purine/pyrimidine-nucleoside phosphorylase: yaiE.
Thymidine <=> dTMP. ATP + Thymidine <=> ADP + dTMP (R01567, EC 2.7.1.21). Catalysed by thymidine kinase: tdk (ECDH10B_1298).
dTTP <=> dTMP. dTTP + H2O <=> dTMP + Diphosphate (R11323, EC 3.6.1.9, 3.6.1.-). Catalysed by nucleoside triphosphate diphosphatase: mazG; nucleoside triphosphate pyrophosphatase: yhdE.
dTMP <=> Thymine. dTMP + H2O <=> Thymine + 2-Deoxy-D-ribose 1-phosphate (R12956, EC 3.2.2.10). Catalysed by pyrimidine/purine-5'-nucleotide nucleosidase: ygdH.
Thymidine <=> dTMP. dTMP + H2O <=> Thymidine + Orthophosphate (R01569, EC 3.1.3.5, 3.1.3.89, 3.1.3.-). Catalysed by 5'-nucleotidase: nagD; 5'/3'-nucleotidase: surE; 5'-nucleotidase: yfdR; 5'-deoxynucleotidase: yfbR; pyrimidine 5'-nucleotidase: yjjG; 5'-nucleotidase / UDP-sugar diphosphatase: ushA.
7,8-Diaminononanoate <=> 8-Amino-7-(carboxyamino)nonanoate. 7,8-Diaminononanoate + CO2 <=> 8-Amino-7-(carboxyamino)nonanoate (R12933, EC 6.3.3.3). Catalysed by dethiobiotin synthetase: bioD, ynfK.
3-Hydroxypimeloyl-CoA <=> 3-Oxopimeloyl-CoA. 3-Hydroxypimeloyl-CoA + NAD+ <=> 3-Oxopimeloyl-CoA + NADH + H+ (R05305, EC 1.1.1.35). Catalysed by 3-hydroxyacyl-CoA dehydrogenase / enoyl-CoA hydratase / 3-hydroxybutyryl-CoA epimerase: fadJ; 3-hydroxyacyl-CoA dehydrogenase / enoyl-CoA hydratase / 3-hydroxybutyryl-CoA epimerase / enoyl-CoA isomerase: fadB.
3-Oxopimeloyl-CoA <=> Glutaryl-CoA. 3-Oxopimeloyl-CoA + CoA <=> Glutaryl-CoA + Acetyl-CoA (R05586, EC 2.3.1.16). Catalysed by acetyl-CoA acyltransferase: yfcY, fadA.
Biotin <=> Biotinyl-5'-AMP. ATP + Biotin <=> Diphosphate + Biotinyl-5'-AMP (R01074, EC 6.3.4.15). Catalysed by BirA family transcriptional regulator, biotin operon repressor / biotin---[acetyl-CoA-carboxylase] ligase: birA (ECDH10B_4162).
Biotinyl-5'-AMP <=> Holo-[carboxylase]. Biotinyl-5'-AMP + Apo-[carboxylase] <=> AMP + Holo-[carboxylase] (R05145, EC 6.3.4.15). Catalysed by BirA family transcriptional regulator, biotin operon repressor / biotin---[acetyl-CoA-carboxylase] ligase: birA.
Allantoate <=> (S)-Ureidoglycine. Allantoate + H2O <=> (S)-Ureidoglycine + Ammonia + CO2 (R02423, EC 3.5.3.9). Catalysed by allantoate deiminase: allC (ECDH10B_0472).
(S)-Ureidoglycine <=> (S)-Ureidoglycolate. (S)-Ureidoglycine + H2O <=> (S)-Ureidoglycolate + Ammonia (R05554, EC 3.5.3.26). Catalysed by (S)-ureidoglycine aminohydrolase: ylbA (ECDH10B_0471).
(S)-Ureidoglycolate <=> Urea. (S)-Ureidoglycolate <=> Glyoxylate + Urea (R00776, EC 4.3.2.3). Catalysed by ureidoglycolate lyase: allA (ECDH10B_0461).
HCO3- <=> CO2. HCO3- + H+ <=> CO2 + H2O (R10092, EC 4.2.1.1). Catalysed by carbonic anhydrase: can (ECDH10B_0106).
(S)-Ureidoglycolate <=> Oxalureate. (S)-Ureidoglycolate + NAD+ <=> Oxalureate + NADH + H+ (R02935, EC 1.1.1.350). Catalysed by ureidoglycolate dehydrogenase (NAD+): allD (ECDH10B_0473).
(S)-Ureidoglycolate <=> Oxalureate. (S)-Ureidoglycolate + NADP+ <=> Oxalureate + NADPH + H+ (R02936, EC 1.1.1.154). Catalysed by ureidoglycolate dehydrogenase (NAD+): allD.
Starch <=> Dextrin. Starch <=> Dextrin + Maltose (R02112, EC 3.2.1.1). Catalysed by alpha-amylase: amyA (ECDH10B_2068), malS (ECDH10B_3752).
Maltodextrin <=> Maltose. Maltodextrin + H2O <=> Maltose (R11262, EC 3.2.1.1). Catalysed by alpha-amylase: amyA, malS.
Maltose <=> D-Glucose. Maltose + H2O <=> 2 D-Glucose (R00028, EC 3.2.1.20). Catalysed by alpha-glucosidase: malZ.
Maltose <=> D-Glucose. Amylose + n D-Glucose <=> n Maltose (R05196, EC 2.4.1.25). Catalysed by 4-alpha-glucanotransferase: malQ.
Tetrahydrobiopterin <=> 7,8-Dihydrobiopterin. Tetrahydrobiopterin + NADP+ <=> 7,8-Dihydrobiopterin + NADPH + H+ (R11765, EC 1.5.1.3). Catalysed by dihydrofolate reductase: folA.
O-Acetyl-L-serine <=> S-Sulfo-L-cysteine. O-Acetyl-L-serine + Thiosulfate <=> S-Sulfo-L-cysteine + Acetate (R03132, EC 2.5.1.144). Catalysed by S-sulfo-L-cysteine synthase (O-acetyl-L-serine-dependent): cysM (ECDH10B_2586).
Naringenin <=> Naringenin 7-O-beta-D-glucoside. Naringenin 7-O-beta-D-glucoside + H2O <=> Naringenin + beta-D-Glucose (R13081, EC 3.2.1.21). Catalysed by beta-glucosidase: bglX.
N-Acetylneuraminate <=> N-Acetyl-D-mannosamine. N-Acetylneuraminate <=> N-Acetyl-D-mannosamine + Pyruvate (R01811, EC 4.1.3.3). Catalysed by N-acetylneuraminate lyase: nanA (ECDH10B_3402).

This pathway is Metabolic pathways - Escherichia coli K-12 DH10B.
KEGG pathway ecd01100
